One subsystem of TannulataAnkara (maureencarey/paradigm), a genome-scale metabolic model of an organism or community that the file does not name: 3 reactions and 2 genes.
The model file names no subsystems; reactions are grouped by the subsystem or pathway that their identifiers have in BiGG, VMH, KEGG or MetaCyc, so a group may be only a fragment of its pathway.

1. Cytochrome c oxidase  He   2, EC 1.9.3.1
   2 Ferrocytochrome c C42H50FeN8O6S2 [cytosol] + 6 H+ [cytosol] + 0.5 O2 [cytosol] => 2 Ferricytochrome c C42H50FeN8O6S2 [cytosol] + H2O [cytosol] + 4 H+ [extracellular space]
   Genes: Tap370b08_._q2ca38_._01-t26_1-p1

2. Menauinol oxidase  72 protons
   4 H+ [cytosol] + Menaquinol 7 [cytosol] + 0.5 O2 [cytosol] => H2O [cytosol] + 4 H+ [extracellular space] + Menaquinone 7 [cytosol]
   Genes: Tap370b08_._q2ca38_._01-t26_1-p1

3. Heme O synthase, EC 2.5.1.-
   Farnesyl diphosphate + H2O + Protoheme C34H30FeN4O4 => H+ + Heme O C49H56FeN4O5 + Diphosphate  (cytosol)
   Genes: TA07535-t26_1-p1

Subsystem: Membrane bioenergetics